Pathway: Metabolic pathways - Allobosea vestrisii (part 4 of 9)
KEGG pathway bves01100
Organism: Allobosea vestrisii (Prokaryotes > Bacteria > Alphaproteobacteria > Allobosea)
Derived from the reference map by orthology, which does not show that the pathway is active here.

[Cobalamin biosynthesis, cobyrinate a,c-diamide => cobalamin (module M00122, partly present)]
3) Adenosyl cobyrinate hexaamide <=> Adenosyl cobinamide. ATP + Adenosyl cobyrinate hexaamide + (R)-1-Aminopropan-2-ol <=> ADP + Orthophosphate + Adenosyl cobinamide (R07302, EC 6.3.1.10). Catalysed by cobalamin biosynthesis protein CobC: cobD (QO058_18440); adenosylcobinamide-phosphate synthase: cbiB (QO058_18435).
4) Adenosyl cobinamide <=> Adenosyl cobinamide phosphate. Adenosyl cobinamide + ATP <=> Adenosyl cobinamide phosphate + ADP (R05221, EC 2.7.1.156). Catalysed by adenosylcobinamide kinase / adenosylcobinamide-phosphate guanylyltransferase: cobU (QO058_18425). Alternatively: Adenosyl cobinamide + GTP <=> Adenosyl cobinamide phosphate + GDP (R06558, EC 2.7.1.156). Catalysed by adenosylcobinamide kinase / adenosylcobinamide-phosphate guanylyltransferase: cobU.
Alternative to steps 3-4: Adenosyl cobyrinate hexaamide <=> Adenosyl cobinamide phosphate. Adenosyl cobyrinate hexaamide + D-1-Aminopropan-2-ol O-phosphate + ATP <=> Adenosyl cobinamide phosphate + ADP + Orthophosphate (R06529, EC 6.3.1.10). Catalysed by cobalamin biosynthesis protein CobC: cobD; adenosylcobinamide-phosphate synthase: cbiB.
5) Adenosyl cobinamide phosphate <=> Adenosine-GDP-cobinamide. Adenosyl cobinamide phosphate + GTP <=> Adenosine-GDP-cobinamide + Diphosphate (R05222, EC 2.7.7.62). Catalysed by adenosylcobinamide kinase / adenosylcobinamide-phosphate guanylyltransferase: cobU.
6) New starting compound: Dimethylbenzimidazole <=> N1-(5-Phospho-alpha-D-ribosyl)-5,6-dimethylbenzimidazole. Nicotinate D-ribonucleotide + Dimethylbenzimidazole <=> Nicotinate + N1-(5-Phospho-alpha-D-ribosyl)-5,6-dimethylbenzimidazole + H+ (R04148, EC 2.4.2.21). Catalysed by nicotinate-nucleotide--dimethylbenzimidazole phosphoribosyltransferase: cobT (QO058_25715).
7) N1-(5-Phospho-alpha-D-ribosyl)-5,6-dimethylbenzimidazole <=> alpha-Ribazole. Reaction R04594. No gene is listed for this step.
8) Adenosine-GDP-cobinamide + alpha-Ribazole <=> Cobamide coenzyme. Cobamide coenzyme + GMP <=> Adenosine-GDP-cobinamide + alpha-Ribazole (R05223, EC 2.7.8.26). Catalysed by adenosylcobinamide-GDP ribazoletransferase: cobS (QO058_25710).

[Riboflavin biosynthesis, plants and bacteria, GTP => riboflavin/FMN/FAD (module M00125, partly present)]
1) GTP <=> 2,5-Diamino-6-(5-phospho-D-ribosylamino)pyrimidin-4(3H)-one. GTP + 4 H2O <=> Formate + 2,5-Diamino-6-(5-phospho-D-ribosylamino)pyrimidin-4(3H)-one + 2 Orthophosphate (R00425, EC 3.5.4.25). Catalysed by GTP cyclohydrolase II: ribA (QO058_07060); 3,4-dihydroxy 2-butanone 4-phosphate synthase / GTP cyclohydrolase II: ribB (QO058_11965).
2) 2,5-Diamino-6-(5-phospho-D-ribosylamino)pyrimidin-4(3H)-one <=> 5-Amino-6-(5'-phosphoribosylamino)uracil. 2,5-Diamino-6-(5-phospho-D-ribosylamino)pyrimidin-4(3H)-one + H2O <=> 5-Amino-6-(5'-phosphoribosylamino)uracil + Ammonia (R03459, EC 3.5.4.26). Catalysed by diaminohydroxyphosphoribosylaminopyrimidine deaminase / 5-amino-6-(5-phosphoribosylamino)uracil reductase: ribD (QO058_27075).
3) 5-Amino-6-(5'-phosphoribosylamino)uracil <=> 5-Amino-6-(5'-phospho-D-ribitylamino)uracil. 5-Amino-6-(5'-phospho-D-ribitylamino)uracil + NADP+ <=> 5-Amino-6-(5'-phosphoribosylamino)uracil + NADPH + H+ (R03458, EC 1.1.1.193). Catalysed by diaminohydroxyphosphoribosylaminopyrimidine deaminase / 5-amino-6-(5-phosphoribosylamino)uracil reductase: ribD.
4) 5-Amino-6-(5'-phospho-D-ribitylamino)uracil <=> 5-Amino-6-(1-D-ribitylamino)uracil. Reaction R07280. No gene is listed for this step.
5) New starting compound: D-Ribulose 5-phosphate <=> L-3,4-Dihydroxybutan-2-one 4-phosphate. D-Ribulose 5-phosphate <=> L-3,4-Dihydroxybutan-2-one 4-phosphate + Formate (R07281, EC 4.1.99.12). Catalysed by 3,4-dihydroxy 2-butanone 4-phosphate synthase / GTP cyclohydrolase II: ribB.
6) 5-Amino-6-(1-D-ribitylamino)uracil + L-3,4-Dihydroxybutan-2-one 4-phosphate <=> 6,7-Dimethyl-8-(D-ribityl)lumazine. 5-Amino-6-(1-D-ribitylamino)uracil + L-3,4-Dihydroxybutan-2-one 4-phosphate <=> 6,7-Dimethyl-8-(D-ribityl)lumazine + 2 H2O + Orthophosphate (R04457, EC 2.5.1.78). Catalysed by 6,7-dimethyl-8-ribityllumazine synthase: ribH (QO058_27085).
7) 6,7-Dimethyl-8-(D-ribityl)lumazine <=> Riboflavin. 2 6,7-Dimethyl-8-(D-ribityl)lumazine <=> Riboflavin + 5-Amino-6-(1-D-ribitylamino)uracil (R00066, EC 2.5.1.9). Catalysed by riboflavin synthase: QO058_27080.
8) Riboflavin <=> FMN. ATP + Riboflavin <=> ADP + FMN (R00549, EC 2.7.1.26). Catalysed by riboflavin kinase / FMN adenylyltransferase: QO058_22655.
9) FMN <=> FAD. ATP + FMN <=> Diphosphate + FAD (R00161, EC 2.7.7.2). Catalysed by riboflavin kinase / FMN adenylyltransferase: QO058_22655.

[Formaldehyde assimilation, serine pathway (module M00346, partly present)]
1) Glycine <=> L-Serine. Reaction R00945 (glyA, QO058_27375), as in step 4 of module M00975.
2) L-Serine <=> Hydroxypyruvate. L-Serine + Glyoxylate <=> Hydroxypyruvate + Glycine (R00588, EC 2.6.1.45). Catalysed by alanine-glyoxylate transaminase / serine-glyoxylate transaminase / serine-pyruvate transaminase: QO058_05260, QO058_21970.
3) Hydroxypyruvate <=> D-Glycerate. D-Glycerate + NAD+ <=> Hydroxypyruvate + NADH + H+ (R01388, EC 1.1.1.26, 1.1.1.81). Catalysed by glyoxylate reductase: QO058_19540; glyoxylate/hydroxypyruvate reductase: QO058_11765, QO058_16685.
4) D-Glycerate <=> 2-Phospho-D-glycerate. D-Glycerate + ATP <=> 2-Phospho-D-glycerate + ADP (R08572, EC 2.7.1.165). Catalysed by glycerate 2-kinase: QO058_19130; glycerate 2-kinase: QO058_08825.
5) 2-Phospho-D-glycerate <=> Phosphoenolpyruvate. Reaction R00658 (eno), as in step 2 of module M00003.
6) Phosphoenolpyruvate <=> Oxaloacetate. Reaction R00345 (QO058_04010), as in step 3 of module M00374.
7) Oxaloacetate <=> (S)-Malate. Reaction R00342 (mdh), as in step 10 of module M00009.
8) (S)-Malate <=> L-Malyl-CoA. Reaction R01256. No gene is listed for this step.
9) L-Malyl-CoA <=> Glyoxylate. Reaction R00473 (QO058_01020), as in step 10 of module M00373.
10) Glyoxylate <=> Glycine. Reaction R00588 (QO058_05260, QO058_21970), as in step 2 of module M00346.

[Deoxyribonucleotide biosynthesis, ADP/GDP/CDP/UDP => dATP/dGTP/dCTP/dUTP (module M00053, partly present)]
1) ADP <=> dADP. dADP + Thioredoxin disulfide + H2O <=> Thioredoxin + ADP (R02017, EC 1.17.4.1). Catalysed by ribonucleoside-diphosphate reductase alpha chain: QO058_02575.
2) dADP <=> dATP. ATP + dADP <=> ADP + dATP (R01137, EC 2.7.4.6). Catalysed by nucleoside-diphosphate kinase: ndk.
3) New starting compound: GDP <=> dGDP. dGDP + Thioredoxin disulfide + H2O <=> GDP + Thioredoxin (R02019, EC 1.17.4.1). Catalysed by ribonucleoside-diphosphate reductase alpha chain: QO058_02575.
4) dGDP <=> dGTP. ATP + dGDP <=> ADP + dGTP (R01857, EC 2.7.4.6). Catalysed by nucleoside-diphosphate kinase: ndk.
5) New starting compound: CDP <=> dCDP. dCDP + Thioredoxin disulfide + H2O <=> Thioredoxin + CDP (R02024, EC 1.17.4.1). Catalysed by ribonucleoside-diphosphate reductase alpha chain: QO058_02575.
6) dCDP <=> dCTP. ATP + dCDP <=> ADP + dCTP (R02326, EC 2.7.4.6). Catalysed by nucleoside-diphosphate kinase: ndk.
7) New starting compound: UDP <=> dUDP. dUDP + Thioredoxin disulfide + H2O <=> Thioredoxin + UDP (R02018, EC 1.17.4.1). Catalysed by ribonucleoside-diphosphate reductase alpha chain: QO058_02575.
8) dUDP <=> dUTP. ATP + dUDP <=> ADP + dUTP (R02331, EC 2.7.4.6). Catalysed by nucleoside-diphosphate kinase: ndk.

[Leucine degradation, leucine => acetoacetate + acetyl-CoA (module M00036, partly present)]
1) L-Leucine <=> 4-Methyl-2-oxopentanoate. L-Leucine + 2-Oxoglutarate <=> 4-Methyl-2-oxopentanoate + L-Glutamate (R01090, EC 2.6.1.42). Catalysed by branched-chain amino acid aminotransferase: QO058_06725, QO058_23450, QO058_27785.
2) 4-Methyl-2-oxopentanoate + Enzyme N6-(lipoyl)lysine => [Dihydrolipoyllysine-residue (2-methylpropanoyl)transferase] S-(3-methylbutanoyl)dihydrolipoyllysine. 4-Methyl-2-oxopentanoate + Thiamin diphosphate <=> 3-Methyl-1-hydroxybutyl-ThPP + CO2 (R07601, EC 1.2.4.4). Catalysed by 2-oxoisovalerate dehydrogenase E1 component subunit alpha: QO058_13780; 2-oxoisovalerate dehydrogenase E1 component subunit beta: QO058_13785. Then: 3-Methyl-1-hydroxybutyl-ThPP + Enzyme N6-(lipoyl)lysine <=> [Dihydrolipoyllysine-residue (2-methylpropanoyl)transferase] S-(3-methylbutanoyl)dihydrolipoyllysine + Thiamin diphosphate (R07602, EC 1.2.4.4). Catalysed by 2-oxoisovalerate dehydrogenase E1 component subunit alpha: QO058_13780; 2-oxoisovalerate dehydrogenase E1 component subunit beta: QO058_13785.
3) [Dihydrolipoyllysine-residue (2-methylpropanoyl)transferase] S-(3-methylbutanoyl)dihydrolipoyllysine <=> 3-Methylbutanoyl-CoA + Enzyme N6-(dihydrolipoyl)lysine. 3-Methylbutanoyl-CoA + Enzyme N6-(dihydrolipoyl)lysine <=> CoA + [Dihydrolipoyllysine-residue (2-methylpropanoyl)transferase] S-(3-methylbutanoyl)dihydrolipoyllysine (R04097, EC 2.3.1.168). Catalysed by 2-oxoisovalerate dehydrogenase E2 component (dihydrolipoyl transacylase): QO058_13790.
4) Enzyme N6-(dihydrolipoyl)lysine <=> Enzyme N6-(lipoyl)lysine. Reaction R07618 (lpdA), as in step 6 of module M00009.
5) From the product of step 3: 3-Methylbutanoyl-CoA <=> 3-Methylcrotonyl-CoA. 3-Methylbutanoyl-CoA + FAD <=> 3-Methylcrotonyl-CoA + FADH2 (R04095, EC 1.3.8.4, 1.3.8.7). Catalysed by acyl-CoA dehydrogenase: QO058_00610, QO058_13595, QO058_20615, QO058_23755, QO058_24135, QO058_26665; isovaleryl-CoA dehydrogenase: QO058_03350, QO058_26540.
6) 3-Methylcrotonyl-CoA <=> 3-Methylglutaconyl-CoA. ATP + 3-Methylcrotonyl-CoA + HCO3- <=> ADP + Orthophosphate + 3-Methylglutaconyl-CoA (R04138, EC 6.4.1.4). Catalysed by 3-methylcrotonyl-CoA carboxylase alpha subunit: QO058_03210, QO058_26525; 3-methylcrotonyl-CoA carboxylase beta subunit: QO058_03290, QO058_26515.
7) 3-Methylglutaconyl-CoA <=> (S)-3-Hydroxy-3-methylglutaryl-CoA. Reaction R02085. No gene is listed for this step.
8) (S)-3-Hydroxy-3-methylglutaryl-CoA <=> Acetoacetate. (S)-3-Hydroxy-3-methylglutaryl-CoA <=> Acetyl-CoA + Acetoacetate (R01360, EC 4.1.3.4). Catalysed by hydroxymethylglutaryl-CoA lyase: QO058_01260, QO058_04645.

[Heme biosynthesis, plants and bacteria, glutamate => heme (module M00121, partly present)]
1) L-Glutamate <=> L-Glutamyl-tRNA(Glu). tRNA(Glu) + L-Glutamate + ATP <=> L-Glutamyl-tRNA(Glu) + Diphosphate + AMP (R05578, EC 6.1.1.17). Catalysed by glutamyl-tRNA synthetase: gltX (QO058_26165).
2) L-Glutamyl-tRNA(Glu) <=> (S)-4-Amino-5-oxopentanoate. Reaction R04109. No gene is listed for this step.
3) (S)-4-Amino-5-oxopentanoate <=> 5-Aminolevulinate. 5-Aminolevulinate <=> (S)-4-Amino-5-oxopentanoate (R02272, EC 5.4.3.8). Catalysed by glutamate-1-semialdehyde 2,1-aminomutase: QO058_00165, QO058_19010.
4) 5-Aminolevulinate <=> Porphobilinogen. 2 5-Aminolevulinate <=> Porphobilinogen + 2 H2O (R00036, EC 4.2.1.24). Catalysed by porphobilinogen synthase: hemB (QO058_27010).
5) Porphobilinogen <=> Hydroxymethylbilane. 4 Porphobilinogen + H2O <=> Hydroxymethylbilane + 4 Ammonia (R00084, EC 2.5.1.61). Catalysed by hydroxymethylbilane synthase: hemC (QO058_08605).
6) Hydroxymethylbilane <=> Uroporphyrinogen III. Reaction R03165. No gene is listed for this step.
7) Uroporphyrinogen III <=> Coproporphyrinogen III. Uroporphyrinogen III <=> Coproporphyrinogen III + 4 CO2 (R03197, EC 4.1.1.37). Catalysed by uroporphyrinogen decarboxylase: hemE (QO058_15980).
8) Coproporphyrinogen III <=> Protoporphyrinogen IX. Coproporphyrinogen III + Oxygen <=> Protoporphyrinogen IX + 2 CO2 + 2 H2O (R03220, EC 1.3.3.3). Catalysed by coproporphyrinogen III oxidase: hemF (QO058_06920).
9) Protoporphyrinogen IX <=> Protoporphyrin. Protoporphyrinogen IX + 3 Acceptor <=> Protoporphyrin + 3 Reduced acceptor (R12605, EC 1.3.99.-). Catalysed by protoporphyrinogen IX oxidase: hemJ (QO058_15975).
10) Protoporphyrin <=> Heme. Protoporphyrin + Fe2+ <=> Heme + 2 H+ (R00310, EC 4.98.1.1). Catalysed by protoporphyrin/coproporphyrin ferrochelatase: hemH (QO058_15365).

[C5 isoprenoid biosynthesis, non-mevalonate pathway (module M00096, partly present)]
1) D-Glyceraldehyde 3-phosphate + Pyruvate <=> 1-Deoxy-D-xylulose 5-phosphate. Pyruvate + D-Glyceraldehyde 3-phosphate <=> 1-Deoxy-D-xylulose 5-phosphate + CO2 (R05636, EC 2.2.1.7). Catalysed by 1-deoxy-D-xylulose-5-phosphate synthase: dxs (QO058_24435).
2) 1-Deoxy-D-xylulose 5-phosphate <=> 2-C-Methyl-D-erythritol 4-phosphate. 2-C-Methyl-D-erythritol 4-phosphate + NADP+ <=> 1-Deoxy-D-xylulose 5-phosphate + NADPH + H+ (R05688, EC 1.1.1.267). Catalysed by 1-deoxy-D-xylulose-5-phosphate reductoisomerase: dxr (QO058_01935).
3) 2-C-Methyl-D-erythritol 4-phosphate <=> 4-(Cytidine 5'-diphospho)-2-C-methyl-D-erythritol. 2-C-Methyl-D-erythritol 4-phosphate + CTP <=> 4-(Cytidine 5'-diphospho)-2-C-methyl-D-erythritol + Diphosphate (R05633, EC 2.7.7.60). Catalysed by 2-C-methyl-D-erythritol 4-phosphate cytidylyltransferase / 2-C-methyl-D-erythritol 2,4-cyclodiphosphate synthase: QO058_00975.
4) 4-(Cytidine 5'-diphospho)-2-C-methyl-D-erythritol <=> 2-Phospho-4-(cytidine 5'-diphospho)-2-C-methyl-D-erythritol. 4-(Cytidine 5'-diphospho)-2-C-methyl-D-erythritol + ATP <=> 2-Phospho-4-(cytidine 5'-diphospho)-2-C-methyl-D-erythritol + ADP (R05634, EC 2.7.1.148). Catalysed by 4-diphosphocytidyl-2-C-methyl-D-erythritol kinase: QO058_23140.
5) 2-Phospho-4-(cytidine 5'-diphospho)-2-C-methyl-D-erythritol <=> 2-C-Methyl-D-erythritol 2,4-cyclodiphosphate. 2-Phospho-4-(cytidine 5'-diphospho)-2-C-methyl-D-erythritol <=> 2-C-Methyl-D-erythritol 2,4-cyclodiphosphate + CMP (R05637, EC 4.6.1.12). Catalysed by 2-C-methyl-D-erythritol 4-phosphate cytidylyltransferase / 2-C-methyl-D-erythritol 2,4-cyclodiphosphate synthase: QO058_00975.
6) 2-C-Methyl-D-erythritol 2,4-cyclodiphosphate <=> 1-Hydroxy-2-methyl-2-butenyl 4-diphosphate. 2-C-Methyl-D-erythritol 2,4-cyclodiphosphate + 2 Reduced ferredoxin <=> 1-Hydroxy-2-methyl-2-butenyl 4-diphosphate + H2O + 2 Oxidized ferredoxin (R08689, EC 1.17.7.1). Catalysed by (E)-4-hydroxy-3-methylbut-2-enyl-diphosphate synthase: ispG (QO058_13320). Alternatively: 1-Hydroxy-2-methyl-2-butenyl 4-diphosphate + H2O + Oxidized flavodoxin <=> 2-C-Methyl-D-erythritol 2,4-cyclodiphosphate + Reduced flavodoxin (R10859, EC 1.17.7.3). Catalysed by (E)-4-hydroxy-3-methylbut-2-enyl-diphosphate synthase: ispG.
7) 1-Hydroxy-2-methyl-2-butenyl 4-diphosphate <=> Isopentenyl diphosphate. 1-Hydroxy-2-methyl-2-butenyl 4-diphosphate + 2 Reduced ferredoxin + 2 H+ <=> Isopentenyl diphosphate + 2 Oxidized ferredoxin + H2O (R05884, EC 1.17.7.4). Catalysed by 4-hydroxy-3-methylbut-2-en-1-yl diphosphate reductase: ispH (QO058_22870).
8) Isopentenyl diphosphate <=> Dimethylallyl diphosphate. Reaction R01123. No gene is listed for this step.

[Pimeloyl-ACP biosynthesis, BioC-BioH pathway, malonyl-ACP => pimeloyl-ACP (module M00572, partly present)]
1) Malonyl-[acyl-carrier protein] <=> Malonyl-[acp] methyl ester. Reaction R09543. No gene is listed for this step.
2) Malonyl-[acp] methyl ester <=> 3-Ketoglutaryl-[acp] methyl ester. Malonyl-[acp] methyl ester + Malonyl-[acyl-carrier protein] <=> 3-Ketoglutaryl-[acp] methyl ester + CO2 + Acyl-carrier protein (R10115, EC 2.3.1.179, 2.3.1.41). Catalysed by 3-oxoacyl-[acyl-carrier-protein] synthase I: fabB; 3-oxoacyl-[acyl-carrier-protein] synthase II: fabF, QO058_15685, QO058_15690.
3) 3-Ketoglutaryl-[acp] methyl ester <=> 3-Hydroxyglutaryl-[acp] methyl ester. 3-Ketoglutaryl-[acp] methyl ester + NADPH + H+ <=> 3-Hydroxyglutaryl-[acp] methyl ester + NADP+ (R10116, EC 1.1.1.100). Catalysed by 3-oxoacyl-[acyl-carrier protein] reductase: fabG, QO058_05055, QO058_06145, QO058_07040, QO058_15695, QO058_18610, QO058_20165, QO058_20275.
4) 3-Hydroxyglutaryl-[acp] methyl ester <=> Enoylglutaryl-[acp] methyl ester. 3-Hydroxyglutaryl-[acp] methyl ester <=> Enoylglutaryl-[acp] methyl ester + H2O (R10117, EC 4.2.1.59). Catalysed by 3-hydroxyacyl-[acyl-carrier-protein] dehydratase: fabZ, QO058_15680.
5) Enoylglutaryl-[acp] methyl ester <=> Glutaryl-[acp] methyl ester. Enoylglutaryl-[acp] methyl ester + NADPH + H+ <=> Glutaryl-[acp] methyl ester + NADP+ (R10118, EC 1.3.1.10). Catalysed by enoyl-[acyl-carrier protein] reductase I: fabI.
6) Glutaryl-[acp] methyl ester <=> 3-Ketopimeloyl-[acp] methyl ester. Glutaryl-[acp] methyl ester + Malonyl-[acyl-carrier protein] <=> 3-Ketopimeloyl-[acp] methyl ester + CO2 + Acyl-carrier protein (R10119, EC 2.3.1.179, 2.3.1.41). Catalysed by 3-oxoacyl-[acyl-carrier-protein] synthase I: fabB; 3-oxoacyl-[acyl-carrier-protein] synthase II: fabF, QO058_15685, QO058_15690.
7) 3-Ketopimeloyl-[acp] methyl ester <=> 3-Hydroxypimeloyl-[acp] methyl ester. 3-Ketopimeloyl-[acp] methyl ester + NADPH + H+ <=> 3-Hydroxypimeloyl-[acp] methyl ester + NADP+ (R10120, EC 1.1.1.100). Catalysed by 3-oxoacyl-[acyl-carrier protein] reductase: fabG, QO058_05055, QO058_06145, QO058_07040, QO058_15695, QO058_18610, QO058_20165, QO058_20275.
8) 3-Hydroxypimeloyl-[acp] methyl ester <=> Enoylpimeloyl-[acp] methyl ester. 3-Hydroxypimeloyl-[acp] methyl ester <=> Enoylpimeloyl-[acp] methyl ester + H2O (R10121, EC 4.2.1.59). Catalysed by 3-hydroxyacyl-[acyl-carrier-protein] dehydratase: fabZ, QO058_15680.
9) Enoylpimeloyl-[acp] methyl ester <=> Pimeloyl-[acyl-carrier protein] methyl ester. Enoylpimeloyl-[acp] methyl ester + NADPH + H+ <=> Pimeloyl-[acyl-carrier protein] methyl ester + NADP+ (R10122, EC 1.3.1.10). Catalysed by enoyl-[acyl-carrier protein] reductase I: fabI.
10) Pimeloyl-[acyl-carrier protein] methyl ester <=> Pimeloyl-[acyl-carrier protein]. Reaction R09725. No gene is listed for this step.

[Phenylacetate degradation, phenylaxetate => acetyl-CoA/succinyl-CoA (module M00878, partly present)]
1) Phenylacetic acid <=> Phenylacetyl-CoA. ATP + Phenylacetic acid + CoA <=> AMP + Diphosphate + Phenylacetyl-CoA (R02539, EC 6.2.1.30). Catalysed by phenylacetate-CoA ligase: paaF (QO058_10260).
2) Phenylacetyl-CoA <=> 2-(1,2-Epoxy-1,2-dihydrophenyl)acetyl-CoA. Phenylacetyl-CoA + Oxygen + NADPH + H+ <=> 2-(1,2-Epoxy-1,2-dihydrophenyl)acetyl-CoA + H2O + NADP+ (R09838, EC 1.14.13.149). Catalysed by ring-1,2-phenylacetyl-CoA epoxidase subunit PaaA: paaA (QO058_10210); ring-1,2-phenylacetyl-CoA epoxidase subunit PaaB: paaB (QO058_10215); ring-1,2-phenylacetyl-CoA epoxidase subunit PaaC: paaC (QO058_10220); ring-1,2-phenylacetyl-CoA epoxidase subunit PaaD: paaJ (QO058_10225); ring-1,2-phenylacetyl-CoA epoxidase subunit PaaE: paaK (QO058_10230).
3) 2-(1,2-Epoxy-1,2-dihydrophenyl)acetyl-CoA <=> 2-Oxepin-2(3H)-ylideneacetyl-CoA (R09837, EC 5.3.3.18). Catalysed by 2-(1,2-epoxy-1,2-dihydrophenyl)acetyl-CoA isomerase: paaG (QO058_10270), QO058_26600, QO058_27765.
4) 2-Oxepin-2(3H)-ylideneacetyl-CoA <=> 3-Oxo-5,6-dehydrosuberyl-CoA semialdehyde. 2-Oxepin-2(3H)-ylideneacetyl-CoA + H2O <=> 3-Oxo-5,6-dehydrosuberyl-CoA semialdehyde (R09836, EC 3.3.2.12). Catalysed by oxepin-CoA hydrolase / 3-oxo-5,6-dehydrosuberyl-CoA semialdehyde dehydrogenase: paaZ (QO058_10240).
5) 3-Oxo-5,6-dehydrosuberyl-CoA semialdehyde <=> 3-Oxo-5,6-dehydrosuberyl-CoA. 3-Oxo-5,6-dehydrosuberyl-CoA semialdehyde + NADP+ + H2O <=> 3-Oxo-5,6-dehydrosuberyl-CoA + NADPH + H+ (R09820, EC 1.2.1.91). Catalysed by oxepin-CoA hydrolase / 3-oxo-5,6-dehydrosuberyl-CoA semialdehyde dehydrogenase: paaZ.
6) 3-Oxo-5,6-dehydrosuberyl-CoA <=> 5-Carboxy-2-pentenoyl-CoA. 3-Oxo-5,6-dehydrosuberyl-CoA + CoA <=> 5-Carboxy-2-pentenoyl-CoA + Acetyl-CoA (R09839, EC 2.3.1.223). Catalysed by 2-(1,2-epoxy-1,2-dihydrophenyl)acetyl-CoA isomerase: paaG, QO058_26600, QO058_27765.
7) 5-Carboxy-2-pentenoyl-CoA <=> (3S)-3-Hydroxyadipyl-CoA. 5-Carboxy-2-pentenoyl-CoA + H2O <=> (3S)-3-Hydroxyadipyl-CoA (R06942, EC 4.2.1.17). Catalysed by enoyl-CoA hydratase: QO058_16545; 3-hydroxyacyl-CoA dehydrogenase / enoyl-CoA hydratase / 3-hydroxybutyryl-CoA epimerase: QO058_22610.
8) (3S)-3-Hydroxyadipyl-CoA <=> 3-Oxoadipyl-CoA. (3S)-3-Hydroxyadipyl-CoA + NAD+ <=> 3-Oxoadipyl-CoA + NADH + H+ (R06941, EC 1.1.1.157, 1.1.1.35). Catalysed by 3-hydroxybutyryl-CoA dehydrogenase: QO058_14765; 3-hydroxyacyl-CoA dehydrogenase / enoyl-CoA hydratase / 3-hydroxybutyryl-CoA epimerase: QO058_22610.
9) 3-Oxoadipyl-CoA <=> Succinyl-CoA. Reaction R00829. No gene is listed for this step.

[De novo pyrimidine biosynthesis, glutamine (+ PRPP) => UMP (module M00051, partly present)]
1) L-Glutamine <=> Carbamoyl phosphate. 2 ATP + L-Glutamine + HCO3- + H2O <=> 2 ADP + Orthophosphate + L-Glutamate + Carbamoyl phosphate (R00575, EC 6.3.5.5). Catalysed by carbamoyl-phosphate synthase large subunit: carB (QO058_06585).
2) Carbamoyl phosphate <=> N-Carbamoyl-L-aspartate. Carbamoyl phosphate + L-Aspartate <=> Orthophosphate + N-Carbamoyl-L-aspartate (R01397, EC 2.1.3.2). Catalysed by aspartate carbamoyltransferase catalytic subunit: QO058_00675.
3) N-Carbamoyl-L-aspartate <=> (S)-Dihydroorotate. (S)-Dihydroorotate + H2O <=> N-Carbamoyl-L-aspartate (R01993, EC 3.5.2.3). Catalysed by dihydroorotase: pyrC (QO058_00685), QO058_24760, pyrC (QO058_26625).
4) (S)-Dihydroorotate <=> Orotate. (S)-Dihydroorotate + Quinone <=> Orotate + Hydroquinone (R01868, EC 1.3.5.2). Catalysed by dihydroorotate dehydrogenase: QO058_21695. Alternatively: (S)-Dihydroorotate + NAD+ <=> Orotate + H+ + NADH (R01869, EC 1.3.1.14). Catalysed by dihydroorotate dehydrogenase electron transfer subunit: QO058_10545; dihydroorotate dehydrogenase (NAD+) catalytic subunit: QO058_10540.
5) Orotate + 5-Phospho-alpha-D-ribose 1-diphosphate <=> Orotidine 5'-phosphate. Orotidine 5'-phosphate + Diphosphate <=> Orotate + 5-Phospho-alpha-D-ribose 1-diphosphate (R01870, EC 2.4.2.10). Catalysed by orotate phosphoribosyltransferase: QO058_10530, QO058_26620.
6) Orotidine 5'-phosphate <=> UMP. Orotidine 5'-phosphate <=> UMP + CO2 (R00965, EC 4.1.1.23). Catalysed by orotidine-5'-phosphate decarboxylase: pyrF (QO058_21550).

[Shikimate pathway, phosphoenolpyruvate + erythrose-4P => chorismate (module M00022, partly present)]
1) Phosphoenolpyruvate + D-Erythrose 4-phosphate <=> 2-Dehydro-3-deoxy-D-arabino-heptonate 7-phosphate. Phosphoenolpyruvate + D-Erythrose 4-phosphate + H2O <=> 2-Dehydro-3-deoxy-D-arabino-heptonate 7-phosphate + Orthophosphate (R01826, EC 2.5.1.54). Catalysed by 3-deoxy-7-phosphoheptulonate synthase: QO058_26135.
2) 2-Dehydro-3-deoxy-D-arabino-heptonate 7-phosphate <=> 3-Dehydroquinate. 2-Dehydro-3-deoxy-D-arabino-heptonate 7-phosphate <=> 3-Dehydroquinate + Orthophosphate (R03083, EC 4.2.3.4). Catalysed by 3-dehydroquinate synthase: aroB (QO058_12735).
3) 3-Dehydroquinate <=> 3-Dehydroshikimate. 3-Dehydroquinate <=> 3-Dehydroshikimate + H2O (R03084, EC 4.2.1.10). Catalysed by 3-dehydroquinate dehydratase II: aroQ (QO058_19675), aroQ (QO058_19975).
4) 3-Dehydroshikimate <=> Shikimate. Reaction R02413. No gene is listed for this step.
5) Shikimate <=> Shikimate 3-phosphate. ATP + Shikimate <=> ADP + Shikimate 3-phosphate (R02412, EC 2.7.1.71). Catalysed by shikimate kinase: QO058_12730.
6) Shikimate 3-phosphate <=> 5-O-(1-Carboxyvinyl)-3-phosphoshikimate. Phosphoenolpyruvate + Shikimate 3-phosphate <=> Orthophosphate + 5-O-(1-Carboxyvinyl)-3-phosphoshikimate (R03460, EC 2.5.1.19). Catalysed by 3-phosphoshikimate 1-carboxyvinyltransferase: QO058_27615.
7) 5-O-(1-Carboxyvinyl)-3-phosphoshikimate <=> Chorismate. 5-O-(1-Carboxyvinyl)-3-phosphoshikimate <=> Chorismate + Orthophosphate (R01714, EC 4.2.3.5). Catalysed by chorismate synthase: aroC (QO058_11970).

[Ubiquinone biosynthesis, prokaryotes, chorismate (+ polyprenyl-PP) => ubiquinol (module M00117, partly present)]
1) Chorismate <=> 4-Hydroxybenzoate. Reaction R01302. No gene is listed for this step.
2) 4-Hydroxybenzoate + all-trans-Polyprenyl diphosphate <=> 4-Hydroxy-3-polyprenylbenzoate. all-trans-Polyprenyl diphosphate + 4-Hydroxybenzoate <=> 4-Hydroxy-3-polyprenylbenzoate + Diphosphate (R05000, EC 2.5.1.39). Catalysed by 4-hydroxybenzoate polyprenyltransferase: ubiA (QO058_22795).
3) 4-Hydroxy-3-polyprenylbenzoate <=> 2-Polyprenylphenol. 2-Polyprenylphenol + CO2 <=> 4-Hydroxy-3-polyprenylbenzoate (R04985, EC 4.1.1.98). Catalysed by flavin prenyltransferase: QO058_30910.
4) 2-Polyprenylphenol <=> 2-Polyprenyl-6-hydroxyphenol. Reaction R08768. No gene is listed for this step.
5) 2-Polyprenyl-6-hydroxyphenol <=> 2-Polyprenyl-6-methoxyphenol. 2-Polyprenyl-6-hydroxyphenol + S-Adenosyl-L-methionine <=> 2-Polyprenyl-6-methoxyphenol + S-Adenosyl-L-homocysteine (R08769, EC 2.1.1.222). Catalysed by 2-polyprenyl-6-hydroxyphenyl methylase / 3-demethylubiquinone-9 3-methyltransferase: QO058_04830, ubiG (QO058_26705).
6) 2-Polyprenyl-6-methoxyphenol <=> 2-Methoxy-6-all-trans-polyprenyl-1,4-benzoquinol. 2-Polyprenyl-6-methoxyphenol + Oxygen <=> 2-Methoxy-6-all-trans-polyprenyl-1,4-benzoquinol + H2O (R12658, EC 1.14.13.-). Catalysed by 2-octaprenyl-6-methoxyphenol hydroxylase: QO058_01090, QO058_15855.
7) 2-Methoxy-6-all-trans-polyprenyl-1,4-benzoquinol <=> 5-Methoxy-2-methyl-3-(all-trans-polyprenyl)benzene-1,4-diol. S-Adenosyl-L-methionine + 2-Methoxy-6-all-trans-polyprenyl-1,4-benzoquinol <=> S-Adenosyl-L-homocysteine + 5-Methoxy-2-methyl-3-(all-trans-polyprenyl)benzene-1,4-diol (R09737, EC 2.1.1.201). Catalysed by demethylmenaquinone methyltransferase / 2-methoxy-6-polyprenyl-1,4-benzoquinol methylase: ubiE (QO058_16565).
8) 5-Methoxy-2-methyl-3-(all-trans-polyprenyl)benzene-1,4-diol <=> 3-Demethylubiquinol. Reaction R12067. No gene is listed for this step.
9) 3-Demethylubiquinol <=> Ubiquinol. S-Adenosyl-L-methionine + 3-Demethylubiquinol <=> S-Adenosyl-L-homocysteine + Ubiquinol (R12657, EC 2.1.1.64). Catalysed by 2-polyprenyl-6-hydroxyphenyl methylase / 3-demethylubiquinone-9 3-methyltransferase: QO058_04830, ubiG.

[NAD biosynthesis, tryptophan => quinolinate => NAD (module M00912, partly present)]
1) L-Tryptophan <=> L-Formylkynurenine. L-Tryptophan + Oxygen <=> L-Formylkynurenine (R00678, EC 1.13.11.11). Catalysed by tryptophan 2,3-dioxygenase: kynA (QO058_23835).
2) L-Formylkynurenine <=> L-Kynurenine. L-Formylkynurenine + H2O <=> Formate + L-Kynurenine (R01959, EC 3.5.1.9). Catalysed by arylformamidase: QO058_12390, QO058_12440, QO058_25150.
3) L-Kynurenine <=> 3-Hydroxy-L-kynurenine. Reaction R01960. No gene is listed for this step.
4) 3-Hydroxy-L-kynurenine <=> 3-Hydroxyanthranilate. Reaction R02668. No gene is listed for this step.
5) 3-Hydroxyanthranilate <=> 2-Amino-3-carboxymuconate semialdehyde. 3-Hydroxyanthranilate + Oxygen <=> 2-Amino-3-carboxymuconate semialdehyde (R02665, EC 1.13.11.6). Catalysed by 3-hydroxyanthranilate 3,4-dioxygenase: QO058_12470.
6) 2-Amino-3-carboxymuconate semialdehyde <=> Quinolinate. Quinolinate + H2O <=> 2-Amino-3-carboxymuconate semialdehyde (R04293). Non-enzymatic.
7) Quinolinate <=> Nicotinate D-ribonucleotide. Nicotinate D-ribonucleotide + Diphosphate + CO2 <=> Quinolinate + 5-Phospho-alpha-D-ribose 1-diphosphate (R03348, EC 2.4.2.19). Catalysed by nicotinate-nucleotide pyrophosphorylase (carboxylating): nadC (QO058_17400).
8) Nicotinate D-ribonucleotide <=> Deamino-NAD+. ATP + Nicotinate D-ribonucleotide <=> Diphosphate + Deamino-NAD+ (R03005, EC 2.7.7.18). Catalysed by nicotinate-nucleotide adenylyltransferase: QO058_13415.
9) Deamino-NAD+ <=> NAD+. ATP + Deamino-NAD+ + Ammonia <=> AMP + Diphosphate + NAD+ (R00189, EC 6.3.1.5). Catalysed by NAD+ synthase: QO058_26155.

[Thiamine biosynthesis, prokaryotes, AIR (+ DXP/glycine) => TMP/TPP (module M00895, partly present)]
1) Sulfur-carrier protein <=> Adenylyl-[sulfur-carrier protein]. Reaction R07459. No gene is listed for this step.
2) Adenylyl-[sulfur-carrier protein] <=> Thiocarboxy-[sulfur-carrier protein]. Reaction R07461. No gene is listed for this step.
3) New starting compound: Glycine <=> Iminoglycine. Glycine + Oxygen <=> Iminoglycine + Hydrogen peroxide (R07463, EC 1.4.3.19). Catalysed by glycine oxidase: thiO (QO058_17800).
4) 1-Deoxy-D-xylulose 5-phosphate + Iminoglycine + Thiocarboxy-[sulfur-carrier protein] <=> 2-[(2R,5Z)-2-Carboxy-4-methylthiazol-5(2H)-ylidene]ethyl phosphate. 1-Deoxy-D-xylulose 5-phosphate + Iminoglycine + Thiocarboxy-[sulfur-carrier protein] <=> 2-[(2R,5Z)-2-Carboxy-4-methylthiazol-5(2H)-ylidene]ethyl phosphate + Sulfur-carrier protein + 2 H2O (R10247, EC 2.8.1.10). Catalysed by thiazole synthase: QO058_17810.
5) 2-[(2R,5Z)-2-Carboxy-4-methylthiazol-5(2H)-ylidene]ethyl phosphate <=> 2-(2-Carboxy-4-methylthiazol-5-yl)ethyl phosphate. Reaction R09977. No gene is listed for this step.
6) New starting compound: Aminoimidazole ribotide <=> 4-Amino-2-methyl-5-(phosphooxymethyl)pyrimidine. Aminoimidazole ribotide + S-Adenosyl-L-methionine <=> 4-Amino-2-methyl-5-(phosphooxymethyl)pyrimidine + 5'-Deoxyadenosine + L-Methionine + Formate + CO (R03472, EC 4.1.99.17). Catalysed by phosphomethylpyrimidine synthase: thiC (QO058_17795).
7) 4-Amino-2-methyl-5-(phosphooxymethyl)pyrimidine <=> 4-Amino-5-hydroxymethyl-2-methylpyrimidine diphosphate. Reaction R04509 (thiD), as in step 3 of module M00899.
8) 4-Amino-5-hydroxymethyl-2-methylpyrimidine diphosphate + 2-(2-Carboxy-4-methylthiazol-5-yl)ethyl phosphate <=> Thiamin monophosphate. 4-Amino-5-hydroxymethyl-2-methylpyrimidine diphosphate + 2-(2-Carboxy-4-methylthiazol-5-yl)ethyl phosphate <=> Thiamin monophosphate + Diphosphate + CO2 (R10712, EC 2.5.1.3). Catalysed by thiamine-phosphate pyrophosphorylase: QO058_07470, thiE.
9) Thiamin monophosphate <=> Thiamin diphosphate. ATP + Thiamin monophosphate <=> ADP + Thiamin diphosphate (R00617, EC 2.7.4.16). Catalysed by thiamine-monophosphate kinase: thiL (QO058_27095).

[PreQ1 biosynthesis, GTP => 7-Aminomethyl-7-deazaguanine (module M00988, partly present)]
1) GTP <=> Formamidopyrimidine nucleoside triphosphate. Reaction R00428 (folE), as in step 1 of module M00126.
2) Formamidopyrimidine nucleoside triphosphate <=> 2,5-Diaminopyrimidine nucleoside triphosphate. Reaction R05046 (folE), as in step 2 of module M00126.
3) 2,5-Diaminopyrimidine nucleoside triphosphate <=> 2,5-Diamino-6-(5'-triphosphoryl-3',4'-trihydroxy-2'-oxopentyl)-amino-4-oxopyrimidine. Reaction R05048 (folE), as in step 3 of module M00126.
4) 2,5-Diamino-6-(5'-triphosphoryl-3',4'-trihydroxy-2'-oxopentyl)-amino-4-oxopyrimidine <=> 7,8-Dihydroneopterin 3'-triphosphate. Reaction R04639 (folE), as in step 4 of module M00126.
5) 7,8-Dihydroneopterin 3'-triphosphate <=> 6-Carboxy-5,6,7,8-tetrahydropterin. Reaction R09959. No gene is listed for this step.
6) 6-Carboxy-5,6,7,8-tetrahydropterin <=> 7-Carboxy-7-carbaguanine. Reaction R10002. No gene is listed for this step.
7) 7-Carboxy-7-carbaguanine <=> 7-Cyano-7-carbaguanine. 2 ATP + Ammonia + 7-Carboxy-7-carbaguanine <=> 2 AMP + 2 Diphosphate + 7-Cyano-7-carbaguanine (R09978, EC 6.3.4.20). Catalysed by 7-cyano-7-deazaguanine synthase: queC (QO058_06815).
8) 7-Cyano-7-carbaguanine <=> 7-Aminomethyl-7-carbaguanine. 7-Aminomethyl-7-carbaguanine + 2 NADP+ <=> 7-Cyano-7-carbaguanine + 2 NADPH + 2 H+ (R07605, EC 1.7.1.13). Catalysed by 7-cyano-7-deazaguanine reductase: queF (QO058_29100).
